One subsystem of Genome-scale model of Yarrowia lipolytica W29 (yhong075-sketch/iyali26_gem), a genome-scale metabolic model of Yarrowia lipolytica: 26 reactions and 20 genes.

- H2O + D-erythrose 4-phosphate + phosphoenolpyruvate → 7-phospho-2-dehydro-3-deoxy-D-arabino-heptonic acid + phosphate + 3 H+_p+1 in the mitochondria. 2-deoxy-D-arabino-heptulosonate 7-phosphate synthetase (EC 2.5.1.54), encoded by YALI1_B26153g [YALI1B26153g] or YALI1_C09308g [YALI1C09308g]. Rhea 14717, 14718; KEGG R01826; MetaNetX MNXR97218. Closed in the default model.
- H2O + D-erythrose 4-phosphate + phosphoenolpyruvate → phosphate + 7-phospho-2-dehydro-3-deoxy-D-arabino-heptonic acid + 3 H+_p+1 in the cytoplasm. 3-deoxy-D-arabino-heptulosonate 7-phosphate synthetase (EC 2.5.1.54), encoded by YALI1_B26153g [YALI1B26153g] or YALI1_B29243g [YALI1B29243g] or YALI1_C09308g [YALI1C09308g]. Rhea 14717, 14718; KEGG R01826; MetaNetX MNXR97218.
- 7-phospho-2-dehydro-3-deoxy-D-arabino-heptonic acid + 3 H+_p+1 → phosphate + 3-dehydroquinate in the cytoplasm. 3-dehydroquinate synthase (EC 4.2.3.4), encoded by COBRAProtein41 [YALI1F16984g]. Rhea 21968, 21969; KEGG R03083; MetaNetX MNXR153354.
- 3-dehydroquinate → H2O + 3-dehydroshikimate in the cytoplasm. 3-dehydroquinate dehydratase (EC 4.2.1.10, 1.1.1.25, 2.5.1.19, 2.7.1.71, 4.2.3.4), encoded by COBRAProtein41 [YALI1F16984g]. MetaNetX MNXR136561.
- H+_p+1 + NADPH + 3-dehydroshikimate → NADP(+)_C21H28N7O17P3 + shikimate in the cytoplasm. shikimate dehydrogenase (EC 1.1.1.25), encoded by COBRAProtein41 [YALI1F16984g]. Rhea 17737, 17738; KEGG R02413; MetaNetX MNXR104378.
- NADP(+)_C21H28N7O17P3 + prephenate → NADPH + CO2 + 3-(4-hydroxyphenyl)pyruvate + H+_p+1 in the cytoplasm. prephenate dehydrogenase (NADP) (EC 1.3.1.13, 1.3.1.78), encoded by YALI1_F23441g [YALI1F23441g] or YALI1_E11370g [YALI1E11370g]. Rhea 21640, 21641; KEGG R01730; MetaNetX MNXR146106.
- PRPP + anthranilate + 2 H+_p+1 → diphosphate + N-(5-phospho-beta-D-ribosyl)anthranilate in the cytoplasm. anthranilate phosphoribosyltransferase (EC 2.4.2.18), encoded by YALI1_D35787g [YALI1D35787g]. Rhea 11768, 11769; KEGG R01073; MetaNetX MNXR190678.
- N-(5-phospho-beta-D-ribosyl)anthranilate + 3 H+_p+1 → 1-(2-carboxyphenylamino)-1-deoxy-D-ribulose 5-phosphate in the cytoplasm. phosphoribosylanthranilate isomerase (EC 5.3.1.24), encoded by YALI1_B10130g [YALI1B10130g]. Rhea 21540, 21541; KEGG R03509; MetaNetX MNXR103156.
- 1-(2-carboxyphenylamino)-1-deoxy-D-ribulose 5-phosphate → 2 H+_p+1 + H2O + CO2 + 1-C-(indol-3-yl)glycerol 3-phosphate in the cytoplasm. indole-3-glycerol-phosphate synthase (EC 4.1.1.48, 4.1.3.27), encoded by YALI1_D13963g [YALI1D13963g]. Rhea 23476, 23477; KEGG R03508; MetaNetX MNXR145290.
- 5-O-(1-carboxyvinyl)-3-phosphoshikimic acid + 4 H+_p+1 → phosphate + chorismate in the cytoplasm. chorismate synthase (EC 4.2.3.5), encoded by YALI1_D22237g [YALI1D22237g]. Rhea 21020, 21021; KEGG R01714; MetaNetX MNXR96709.
- chorismate + L-glutamine → pyruvate + L-glutamate + anthranilate in the cytoplasm. anthranilate synthase (EC 4.1.3.27, 4.1.1.48), encoded by YALI1_E17754g [YALI1E17754g] and YALI1_D13963g [YALI1D13963g]. Rhea 21732, 21733; KEGG R00986; MetaNetX MNXR95843.
- pyruvate + L-phenylalanine ⇌ L-alanine + keto-phenylpyruvate + H+_p+1 in the cytoplasm. phenylalanine transaminase (EC 2.6.1.1, 2.6.1.5, 2.6.1.57, 2.6.1.9), encoded by YALI1_C06681g [YALI1C06681g]. Rhea 25152, 25153; KEGG R00694; MetaNetX MNXR126234.
- 2-oxoglutarate + L-phenylalanine ⇌ L-glutamate + keto-phenylpyruvate + H+_p+1 in the cytoplasm. phenylalanine transaminase (EC 2.6.1.5, 2.6.1.57), encoded by YALI1_E24922g [YALI1E24922g]. Rhea 25152, 25153; KEGG R00694; MetaNetX MNXR126234.
- H2O + 4-fumaryl-acetoacetate + H+_p+1 → fumarate + acetoacetate in the cytoplasm. fumarylacetoacetase (EC 3.7.1.2), encoded by COBRAProtein978 [YALI1D36215g]. Rhea 10244, 10245; KEGG R01364; MetaNetX MNXR99706.
- L-glutamate + 3-(4-hydroxyphenyl)pyruvate ⇌ 2-oxoglutarate + L-tyrosine in the cytoplasm. tyrosine transaminase (EC 2.6.1.5, 2.6.1.57), encoded by YALI1_E24922g [YALI1E24922g]. Rhea 15093, 15094; KEGG R00734; MetaNetX MNXR105000.
- L-alanine + 3-(4-hydroxyphenyl)pyruvate ⇌ pyruvate + L-tyrosine in the cytoplasm. tyrosine transaminase (EC 2.6.1.12, 2.6.1.58), encoded by YALI1_C06681g [YALI1C06681g]. KEGG R09254; MetaNetX MNXR112689.
- L-tryptophan + keto-phenylpyruvate → L-phenylalanine + indole-3-pyruvate in the cytoplasm. tryptophan transaminase (EC 2.6.1.27), encoded by YALI1_C06681g [YALI1C06681g]. Rhea 14093, 14094; KEGG R00684; MetaNetX MNXR146599.
- chorismate → prephenate in the cytoplasm. chorismate mutase (EC 5.4.99.5), encoded by YALI1_E20751g [YALI1E20751g]. Rhea 13897, 13898; KEGG R01715; MetaNetX MNXR153200.
- prephenate → H+_p+1 + H2O + CO2 + keto-phenylpyruvate in the cytoplasm. prephenate dehydratase (EC 4.2.1.51), encoded by YALI1_B22549g [YALI1B22549g]. Rhea 21648, 21649; KEGG R01373; MetaNetX MNXR151441.
- L-serine + 1-C-(indol-3-yl)glycerol 3-phosphate → H2O + glyceraldehyde 3-phosphate + L-tryptophan in the cytoplasm. tryptophan synthase (indoleglycerol phosphate) (EC 4.2.1.20), encoded by YALI1_F32232g [YALI1F32232g]. MetaNetX MNXR146413.
- oxygen + 3-(4-hydroxyphenyl)pyruvate → CO2 + homogentisate + H+_p+1 in the cytoplasm. 4-hydroxyphenylpyruvate dioxygenase (EC 1.13.11.27), encoded by COBRAProtein977 [YALI1B28454g]. Rhea 16189, 16190; KEGG R02521; MetaNetX MNXR94843.
- oxygen + homogentisate → H+_p+1 + 4-maleyl-acetoacetate in the cytoplasm. homogentisate 1,2-dioxygenase (EC 1.13.11.5), no gene assigned. Rhea 15449, 15450; KEGG R02519; MetaNetX MNXR100628.
- 4-maleyl-acetoacetate ⇌ 4-fumaryl-acetoacetate in the cytoplasm. maleylacetoacetate isomerase (EC 5.2.1.2), no gene assigned. Rhea 14817, 14818; KEGG R03181; MetaNetX MNXR101325.
- ATP + shikimate → 3 H+_p+1 + 3-phosphoshikimic acid + ADP in the cytoplasm. shikimate kinase (EC 2.7.1.71), encoded by COBRAProtein41 [YALI1F16984g]. Rhea 13121, 13122; KEGG R02412; MetaNetX MNXR104379.
- phosphoenolpyruvate + 3-phosphoshikimic acid → phosphate + 5-O-(1-carboxyvinyl)-3-phosphoshikimic acid + H+_p+1 in the cytoplasm. 3-phosphoshikimate 1-carboxyvinyltransferase (EC 2.5.1.19), encoded by COBRAProtein41 [YALI1F16984g]. Rhea 21256, 21257; KEGG R03460; MetaNetX MNXR103226.
- L-glutamate + 3-(4-hydroxyphenyl)pyruvate → 2-oxoglutarate + L-tyrosine in the peroxisome. tyrosine transaminase (EC 2.6.1.5, 2.6.1.1), encoded by YALI1_B03198g [YALI1B03198g] or YALI1_F36966g [YALI1F36966g]. Rhea 15093, 15094; KEGG R00734; MetaNetX MNXR105000.

Subsystem: Phenylalanine, tyrosine and tryptophan biosynthesis